Organism: Bos taurus
Category: Metabolite Pathway / Metabolic
Propagated by homology from SMP0032786

## Summary
A triglyceride (TG, triacylglycerol, TAG, or triacylglyceride) is an ester derived from glycerol and three fatty acids. Triglycerides are the main constituents of body fat in humans and other animals, as well as vegetable fat. They are also present in the blood to enable the bidirectional transference of adipose fat and blood glucose from the liver, and are a major component of human skin oils. (Wikipedia) De novo biosynthesis of triglycerides is also known as the phosphatidic acid pathway, and it is mainly associated with the liver and adipose tissue. All membrane-localized enzymes are coloured dark green in the image. First, dihydroxyacetone phosphate (or glycerone phosphate) from glycolysis is used by the cytosolic enzyme glycerol-3-phosphate dehydrogenase [NAD(+)] to synthesize sn-glycerol 3-phosphate. Second, the mitochondrial outer membrane enzyme glycerol-3-phosphate acyltransferase esterifies an acyl-group to the sn-1 position of sn-glycerol 3-phosphate to form 1-acyl-sn-glycerol 3-phosphate (lysophosphatidic acid or LPA). The next three steps are localized to the endoplasmic reticulum membrane. The enzyme 1-acyl-sn-glycerol-3-phosphate acyltransferase converts LPA into phosphatidic acid (1,2-diacyl-sn-glycerol 3-phosphate) by esterifying an acyl-group to the sn-2 position of the glycerol backbone. Next, magnesium-dependent phosphatidate phosphatase catalyzes the conversion of phosphatidic acid into diacylglycerol. Last, the enzyme diacylglycerol O-acyltransferase synthesizes triacylglycerol from diacylglycerol and a fatty acyl-CoA.

## Reactions among these elements
1. Dihydroxyacetone phosphate + NADH => Glycerol 3-phosphate + NAD; enzyme: Glycerol-3-phosphate dehydrogenase [NAD(+)], cytoplasmic (GPD1)
2. LysoPA(16:0/0:0) + Dihomo-γ-Linolenoyl-CoA => Coenzyme A + PA(16:0/20:3(8Z,11Z,14Z)); enzyme: 1-Acyl-sn-glycerol-3-phosphate acyltransferase (AGPAT1)
3. PA(16:0/20:3(8Z,11Z,14Z)) + Water => DG(16:0/20:3(8Z,11Z,14Z)/0:0) + Phosphate; enzyme: Phosphatidate phosphatase
4. DG(16:0/20:3(8Z,11Z,14Z)/0:0) + Myristoleoyl-CoA => TG(16:0/20:3(8Z,11Z,14Z)/14:1(9Z)) + Coenzyme A; enzyme: Diacylglycerol O-acyltransferase

## Proteins
Glycerol-3-phosphate dehydrogenase [NAD(+)], cytoplasmic (GPD1, Q5EA88)

## Metabolites
Coenzyme A; DG(16:0/20:3(8Z,11Z,14Z)/0:0); Dihomo-γ-Linolenoyl-CoA; Dihydroxyacetone phosphate; Glycerol 3-phosphate; Hydrogen Ion; LysoPA(16:0/0:0); Myristoleoyl-CoA; NAD; NADH; PA(16:0/20:3(8Z,11Z,14Z)); Phosphate; TG(16:0/20:3(8Z,11Z,14Z)/14:1(9Z)); Water

## References
PMID 16305752, PMID 16276094, PMID 11860120, PMID 19393038, PMID 11827942, PMID 12077321

Pathway: De Novo Triacylglycerol Biosynthesis TG(16:0/20:3(8Z,11Z,14Z)/14:1(9Z)) (SMP0159267, PW160936)